Thiamine metabolism in Cutibacterium acnes KPA171202
Subsystem of 267747.3 (emmamglass/PATHGENN), a genome-scale metabolic model of Cutibacterium acnes KPA171202. It holds 10 reactions and 13 genes.
The model file names no subsystems; reactions are grouped by the subsystem or pathway that their identifiers have in BiGG, VMH, KEGG or MetaCyc, so a group may be only a fragment of its pathway.
Identifiers like pra:PALO_10060 are KEGG genes, often of other species, which seem to stand in for this genome's matching genes.

reaction | equation | compartment | EC | gene rule | PMID
rxn31983_c: Hydroxyethylthiazole Kinase | 4-Methyl-5--2-hydroxyethyl-thiazole + ATP <=> 4-Methyl-5--2-phosphoethyl-thiazole + ADP + H+ | cytosol | 2.7.1.50 | pra:PALO_10060 or pcn:TIB1ST10_04575 | -
rxn29006_c: Tmp-Ppase | 4-Amino-2-methyl-5-diphosphomethylpyrimidine + H+ + 4-Methyl-5--2-phosphoethyl-thiazole <=> PPi + Thiamine phosphate | cytosol | 2.5.1.3 | mett:CIT01_02140 or pcn:TIB1ST10_04580 or pac:PPA0112 | -
rxn33098_c: Rxnqt-4191.D | Thiamine phosphate + H2O => Thiamin + Phosphate + H+ | cytosol | 3.1.3.-, 3.1.3.100, 3.1.3.2 | pac:PPA1269 or psuu:Psuf_007680 or llm:llmg_1854 | -
rxn31790_c: Thiamin Diphosphate Phosphohydrolase | H2O + TPP <=> Phosphate + H+ + Thiamine phosphate | cytosol | 3.6.1.15 | pac:PPA1269 or psuu:Psuf_007680 | -
rxn38718_c: ATP:thiamin-phosphate phosphotransferase | ATP + Thiamine phosphate => ADP + TPP | cytosol | 2.7.4.16 | pac:PPA1357 | -
rxn32104_c: Thiamin Hydrolase | Toxopyrimidine + 4-Methyl-5--2-hydroxyethyl-thiazole => H2O + Thiamin | cytosol | 3.5.99.2 | pac:PPA1507 | -
rxn28046_c: Hydroxymethylpyrimidine Kinase (Phosphorylating) | ATP + Toxopyrimidine <=> ADP + H+ + 4-Amino-5-phosphomethyl-2-methylpyrimidine | cytosol | 2.7.1.49 | pac:PPA0110 | -
rxn28109_c: Hydroxymethylpyrimidine Phosphokinase | 4-Amino-5-phosphomethyl-2-methylpyrimidine + ATP <=> ADP + 4-Amino-2-methyl-5-diphosphomethylpyrimidine | cytosol | 2.7.4.7 | pac:PPA0110 | -
rxn27845_c: 1-Deoxy-D-Xylulose-5-Phosphate Synthase | Pyruvate + H+ + Glyceraldehyde3-phosphate => CO2 + 1-deoxy-D-xylulose5-phosphate | cytosol | 2.2.1.7 | pac:PPA1062 | -
rxn07295_c: glycine oxidase | Glycine => Iminoglycine + 2 H+ | cytosol | 1.4.3.19 | pac:PPA0520 | -